Organism: Homo sapiens

Pathways:
Cardiolipin Biosynthesis CL(16:0/22:6(4Z,7Z,10Z,13Z,16Z,19Z)/22:5(4Z,7Z,10Z,13Z,16Z)/22:5(4Z,7Z,10Z,13Z,16Z)) (SMP27473); Cardiolipin Biosynthesis CL(16:0/22:6(4Z,7Z,10Z,13Z,16Z,19Z)/22:5(4Z,7Z,10Z,13Z,16Z)/22:5(7Z,10Z,13Z,16Z,19Z)) (SMP27474); Cardiolipin Biosynthesis CL(16:0/22:6(4Z,7Z,10Z,13Z,16Z,19Z)/22:5(4Z,7Z,10Z,13Z,16Z)/22:6(4Z,7Z,10Z,13Z,16Z,19Z)) (SMP27475); Cardiolipin Biosynthesis CL(16:0/22:6(4Z,7Z,10Z,13Z,16Z,19Z)/22:5(7Z,10Z,13Z,16Z,19Z)/16:0) (SMP27476); Cardiolipin Biosynthesis CL(16:0/22:6(4Z,7Z,10Z,13Z,16Z,19Z)/22:5(7Z,10Z,13Z,16Z,19Z)/22:5(4Z,7Z,10Z,13Z,16Z)) (SMP27477); Cardiolipin Biosynthesis CL(16:0/22:6(4Z,7Z,10Z,13Z,16Z,19Z)/22:5(7Z,10Z,13Z,16Z,19Z)/22:5(7Z,10Z,13Z,16Z,19Z)) (SMP27478); Cardiolipin Biosynthesis CL(16:0/22:6(4Z,7Z,10Z,13Z,16Z,19Z)/22:5(7Z,10Z,13Z,16Z,19Z)/22:6(4Z,7Z,10Z,13Z,16Z,19Z)) (SMP27479); Cardiolipin Biosynthesis CL(16:0/22:6(4Z,7Z,10Z,13Z,16Z,19Z)/22:6(4Z,7Z,10Z,13Z,16Z,19Z)/16:0) (SMP27480); Cardiolipin Biosynthesis CL(16:0/22:6(4Z,7Z,10Z,13Z,16Z,19Z)/22:6(4Z,7Z,10Z,13Z,16Z,19Z)/16:1(9Z)) (SMP27481); Cardiolipin Biosynthesis CL(16:0/22:6(4Z,7Z,10Z,13Z,16Z,19Z)/22:6(4Z,7Z,10Z,13Z,16Z,19Z)/18:0) (SMP27482); Cardiolipin Biosynthesis CL(16:0/22:6(4Z,7Z,10Z,13Z,16Z,19Z)/22:6(4Z,7Z,10Z,13Z,16Z,19Z)/18:1(11Z)) (SMP27483); Cardiolipin Biosynthesis CL(16:0/22:6(4Z,7Z,10Z,13Z,16Z,19Z)/22:6(4Z,7Z,10Z,13Z,16Z,19Z)/18:1(9Z)) (SMP27484); Cardiolipin Biosynthesis CL(16:0/22:6(4Z,7Z,10Z,13Z,16Z,19Z)/22:6(4Z,7Z,10Z,13Z,16Z,19Z)/18:2(9Z,12Z)) (SMP27485); Cardiolipin Biosynthesis CL(16:0/22:6(4Z,7Z,10Z,13Z,16Z,19Z)/22:6(4Z,7Z,10Z,13Z,16Z,19Z)/20:4(5Z,8Z,11Z,14Z)) (SMP27486); Cardiolipin Biosynthesis CL(16:0/22:6(4Z,7Z,10Z,13Z,16Z,19Z)/22:6(4Z,7Z,10Z,13Z,16Z,19Z)/22:5(4Z,7Z,10Z,13Z,16Z)) (SMP27487); Cardiolipin Biosynthesis CL(16:0/22:6(4Z,7Z,10Z,13Z,16Z,19Z)/22:6(4Z,7Z,10Z,13Z,16Z,19Z)/22:5(7Z,10Z,13Z,16Z,19Z)) (SMP27488); Cardiolipin Biosynthesis CL(16:0/22:6(4Z,7Z,10Z,13Z,16Z,19Z)/22:6(4Z,7Z,10Z,13Z,16Z,19Z)/22:6(4Z,7Z,10Z,13Z,16Z,19Z)) (SMP27489); Cardiolipin Biosynthesis CL(16:1(9Z)/16:0/16:1(9Z)/16:0) (SMP27490); Cardiolipin Biosynthesis CL(16:1(9Z)/16:0/16:1(9Z)/16:1(9Z)) (SMP27491); Cardiolipin Biosynthesis CL(16:1(9Z)/16:0/16:1(9Z)/18:0) (SMP27492); Cardiolipin Biosynthesis CL(16:1(9Z)/16:0/16:1(9Z)/18:1(11Z)) (SMP27493); Cardiolipin Biosynthesis CL(16:1(9Z)/16:0/16:1(9Z)/18:1(9Z)) (SMP27494); Cardiolipin Biosynthesis CL(16:1(9Z)/16:0/16:1(9Z)/18:2(9Z,12Z)) (SMP27495); Cardiolipin Biosynthesis CL(16:1(9Z)/16:0/16:1(9Z)/20:4(5Z,8Z,11Z,14Z)) (SMP27496); Cardiolipin Biosynthesis CL(16:1(9Z)/16:0/16:1(9Z)/22:5(4Z,7Z,10Z,13Z,16Z)) (SMP27497); Cardiolipin Biosynthesis CL(16:1(9Z)/16:0/16:1(9Z)/22:5(7Z,10Z,13Z,16Z,19Z)) (SMP27498); Cardiolipin Biosynthesis CL(16:1(9Z)/16:0/16:1(9Z)/22:6(4Z,7Z,10Z,13Z,16Z,19Z)) (SMP27499); Cardiolipin Biosynthesis CL(16:1(9Z)/16:0/18:1(11Z)/16:0) (SMP27500); Cardiolipin Biosynthesis CL(16:1(9Z)/16:0/18:1(11Z)/16:1(9Z)) (SMP27501); Cardiolipin Biosynthesis CL(16:1(9Z)/16:0/18:1(11Z)/18:1(11Z)) (SMP27502); Cardiolipin Biosynthesis CL(16:1(9Z)/16:0/18:1(11Z)/18:1(9Z)) (SMP27503); Cardiolipin Biosynthesis CL(16:1(9Z)/16:0/18:1(9Z)/16:0) (SMP27504); Cardiolipin Biosynthesis CL(16:1(9Z)/16:0/18:1(9Z)/16:1(9Z)) (SMP27505); Cardiolipin Biosynthesis CL(16:1(9Z)/16:0/18:1(9Z)/18:1(11Z)) (SMP27506); Cardiolipin Biosynthesis CL(16:1(9Z)/16:0/18:1(9Z)/18:1(9Z)) (SMP27507); Cardiolipin Biosynthesis CL(16:1(9Z)/16:0/18:2(9Z,12Z)/16:0) (SMP27508); Cardiolipin Biosynthesis CL(16:1(9Z)/16:0/18:2(9Z,12Z)/16:1(9Z)) (SMP27509); Cardiolipin Biosynthesis CL(16:1(9Z)/16:0/18:2(9Z,12Z)/18:2(9Z,12Z)) (SMP27510); Cardiolipin Biosynthesis CL(16:1(9Z)/16:0/20:4(5Z,8Z,11Z,14Z)/16:0) (SMP27511); Cardiolipin Biosynthesis CL(16:1(9Z)/16:0/20:4(5Z,8Z,11Z,14Z)/16:1(9Z)) (SMP27512); Cardiolipin Biosynthesis CL(16:1(9Z)/16:0/20:4(5Z,8Z,11Z,14Z)/20:4(5Z,8Z,11Z,14Z)) (SMP27513); Cardiolipin Biosynthesis CL(16:1(9Z)/16:0/22:5(4Z,7Z,10Z,13Z,16Z)/16:0) (SMP27514); Cardiolipin Biosynthesis CL(16:1(9Z)/16:0/22:5(4Z,7Z,10Z,13Z,16Z)/16:1(9Z)) (SMP27515); Cardiolipin Biosynthesis CL(16:1(9Z)/16:0/22:5(4Z,7Z,10Z,13Z,16Z)/22:5(4Z,7Z,10Z,13Z,16Z)) (SMP27516); Cardiolipin Biosynthesis CL(16:1(9Z)/16:0/22:5(4Z,7Z,10Z,13Z,16Z)/22:5(7Z,10Z,13Z,16Z,19Z)) (SMP27517); Cardiolipin Biosynthesis CL(16:1(9Z)/16:0/22:5(7Z,10Z,13Z,16Z,19Z)/16:0) (SMP27518); Cardiolipin Biosynthesis CL(16:1(9Z)/16:0/22:5(7Z,10Z,13Z,16Z,19Z)/16:1(9Z)) (SMP27519); Cardiolipin Biosynthesis CL(16:1(9Z)/16:0/22:5(7Z,10Z,13Z,16Z,19Z)/22:5(4Z,7Z,10Z,13Z,16Z)) (SMP27520); Cardiolipin Biosynthesis CL(16:1(9Z)/16:0/22:5(7Z,10Z,13Z,16Z,19Z)/22:5(7Z,10Z,13Z,16Z,19Z)) (SMP27521); Cardiolipin Biosynthesis CL(16:1(9Z)/16:0/22:6(4Z,7Z,10Z,13Z,16Z,19Z)/16:0) (SMP27522); Cardiolipin Biosynthesis CL(16:1(9Z)/16:0/22:6(4Z,7Z,10Z,13Z,16Z,19Z)/16:1(9Z)) (SMP27523); Cardiolipin Biosynthesis CL(16:1(9Z)/16:0/22:6(4Z,7Z,10Z,13Z,16Z,19Z)/22:6(4Z,7Z,10Z,13Z,16Z,19Z)) (SMP27524); Cardiolipin Biosynthesis CL(16:1(9Z)/16:1(9Z)/16:1(9Z)/16:1(9Z)) (SMP27525); Cardiolipin Biosynthesis CL(16:1(9Z)/16:1(9Z)/16:1(9Z)/18:1(11Z)) (SMP27526); Cardiolipin Biosynthesis CL(16:1(9Z)/16:1(9Z)/16:1(9Z)/18:1(9Z)) (SMP27527); Cardiolipin Biosynthesis CL(16:1(9Z)/16:1(9Z)/16:1(9Z)/18:2(9Z,12Z)) (SMP27528); Cardiolipin Biosynthesis CL(16:1(9Z)/16:1(9Z)/16:1(9Z)/20:4(5Z,8Z,11Z,14Z)) (SMP27529); Cardiolipin Biosynthesis CL(16:1(9Z)/16:1(9Z)/16:1(9Z)/22:5(4Z,7Z,10Z,13Z,16Z)) (SMP27530); Cardiolipin Biosynthesis CL(16:1(9Z)/16:1(9Z)/16:1(9Z)/22:5(7Z,10Z,13Z,16Z,19Z)) (SMP27531); Cardiolipin Biosynthesis CL(16:1(9Z)/16:1(9Z)/16:1(9Z)/22:6(4Z,7Z,10Z,13Z,16Z,19Z)) (SMP27532); Cardiolipin Biosynthesis CL(16:1(9Z)/16:1(9Z)/18:1(11Z)/16:0) (SMP27533); Cardiolipin Biosynthesis CL(16:1(9Z)/16:1(9Z)/18:1(11Z)/16:1(9Z)) (SMP27534); Cardiolipin Biosynthesis CL(16:1(9Z)/16:1(9Z)/18:1(11Z)/18:0) (SMP27535); Cardiolipin Biosynthesis CL(16:1(9Z)/16:1(9Z)/18:1(11Z)/18:1(11Z)) (SMP27536); Cardiolipin Biosynthesis CL(16:1(9Z)/16:1(9Z)/18:1(11Z)/18:1(9Z)) (SMP27537); Cardiolipin Biosynthesis CL(16:1(9Z)/16:1(9Z)/18:1(11Z)/18:2(9Z,12Z)) (SMP27538); Cardiolipin Biosynthesis CL(16:1(9Z)/16:1(9Z)/18:1(11Z)/20:4(5Z,8Z,11Z,14Z)) (SMP27539); Cardiolipin Biosynthesis CL(16:1(9Z)/16:1(9Z)/18:1(11Z)/22:5(4Z,7Z,10Z,13Z,16Z)) (SMP27540); Cardiolipin Biosynthesis CL(16:1(9Z)/16:1(9Z)/18:1(11Z)/22:5(7Z,10Z,13Z,16Z,19Z)) (SMP27541); Cardiolipin Biosynthesis CL(16:1(9Z)/16:1(9Z)/18:1(11Z)/22:6(4Z,7Z,10Z,13Z,16Z,19Z)) (SMP27542); Cardiolipin Biosynthesis CL(16:1(9Z)/16:1(9Z)/18:1(9Z)/16:0) (SMP27543); Cardiolipin Biosynthesis CL(16:1(9Z)/16:1(9Z)/18:1(9Z)/16:1(9Z)) (SMP27544); Cardiolipin Biosynthesis CL(16:1(9Z)/16:1(9Z)/18:1(9Z)/18:0) (SMP27545); Cardiolipin Biosynthesis CL(16:1(9Z)/16:1(9Z)/18:1(9Z)/18:1(11Z)) (SMP27546); Cardiolipin Biosynthesis CL(16:1(9Z)/16:1(9Z)/18:1(9Z)/18:1(9Z)) (SMP27547); Cardiolipin Biosynthesis CL(16:1(9Z)/16:1(9Z)/18:1(9Z)/18:2(9Z,12Z)) (SMP27548); Cardiolipin Biosynthesis CL(16:1(9Z)/16:1(9Z)/18:1(9Z)/20:4(5Z,8Z,11Z,14Z)) (SMP27549); Cardiolipin Biosynthesis CL(16:1(9Z)/16:1(9Z)/18:1(9Z)/22:5(4Z,7Z,10Z,13Z,16Z)) (SMP27550); Cardiolipin Biosynthesis CL(16:1(9Z)/16:1(9Z)/18:1(9Z)/22:5(7Z,10Z,13Z,16Z,19Z)) (SMP27551); Cardiolipin Biosynthesis CL(16:1(9Z)/16:1(9Z)/18:1(9Z)/22:6(4Z,7Z,10Z,13Z,16Z,19Z)) (SMP27552); Cardiolipin Biosynthesis CL(16:1(9Z)/16:1(9Z)/18:2(9Z,12Z)/16:0) (SMP27553); Cardiolipin Biosynthesis CL(16:1(9Z)/16:1(9Z)/18:2(9Z,12Z)/16:1(9Z)) (SMP27554); Cardiolipin Biosynthesis CL(16:1(9Z)/16:1(9Z)/18:2(9Z,12Z)/18:0) (SMP27555); Cardiolipin Biosynthesis CL(16:1(9Z)/16:1(9Z)/18:2(9Z,12Z)/18:1(11Z)) (SMP27556); Cardiolipin Biosynthesis CL(16:1(9Z)/16:1(9Z)/18:2(9Z,12Z)/18:1(9Z)) (SMP27557); Cardiolipin Biosynthesis CL(16:1(9Z)/16:1(9Z)/18:2(9Z,12Z)/18:2(9Z,12Z)) (SMP27558); Cardiolipin Biosynthesis CL(16:1(9Z)/16:1(9Z)/18:2(9Z,12Z)/20:4(5Z,8Z,11Z,14Z)) (SMP27559); Cardiolipin Biosynthesis CL(16:1(9Z)/16:1(9Z)/18:2(9Z,12Z)/22:5(4Z,7Z,10Z,13Z,16Z)) (SMP27560); Cardiolipin Biosynthesis CL(16:1(9Z)/16:1(9Z)/18:2(9Z,12Z)/22:5(7Z,10Z,13Z,16Z,19Z)) (SMP27561); Cardiolipin Biosynthesis CL(16:1(9Z)/16:1(9Z)/18:2(9Z,12Z)/22:6(4Z,7Z,10Z,13Z,16Z,19Z)) (SMP27562); Cardiolipin Biosynthesis CL(16:1(9Z)/16:1(9Z)/20:4(5Z,8Z,11Z,14Z)/16:0) (SMP27563); Cardiolipin Biosynthesis CL(16:1(9Z)/16:1(9Z)/20:4(5Z,8Z,11Z,14Z)/16:1(9Z)) (SMP27564); Cardiolipin Biosynthesis CL(16:1(9Z)/16:1(9Z)/20:4(5Z,8Z,11Z,14Z)/18:0) (SMP27565); Cardiolipin Biosynthesis CL(16:1(9Z)/16:1(9Z)/20:4(5Z,8Z,11Z,14Z)/18:1(11Z)) (SMP27566); Cardiolipin Biosynthesis CL(16:1(9Z)/16:1(9Z)/20:4(5Z,8Z,11Z,14Z)/18:1(9Z)) (SMP27567); Cardiolipin Biosynthesis CL(16:1(9Z)/16:1(9Z)/20:4(5Z,8Z,11Z,14Z)/18:2(9Z,12Z)) (SMP27568); Cardiolipin Biosynthesis CL(16:1(9Z)/16:1(9Z)/20:4(5Z,8Z,11Z,14Z)/20:4(5Z,8Z,11Z,14Z)) (SMP27569); Cardiolipin Biosynthesis CL(16:1(9Z)/16:1(9Z)/20:4(5Z,8Z,11Z,14Z)/22:5(4Z,7Z,10Z,13Z,16Z)) (SMP27570); Cardiolipin Biosynthesis CL(16:1(9Z)/16:1(9Z)/20:4(5Z,8Z,11Z,14Z)/22:5(7Z,10Z,13Z,16Z,19Z)) (SMP27571); Cardiolipin Biosynthesis CL(16:1(9Z)/16:1(9Z)/20:4(5Z,8Z,11Z,14Z)/22:6(4Z,7Z,10Z,13Z,16Z,19Z)) (SMP27572); Cardiolipin Biosynthesis CL(16:1(9Z)/16:1(9Z)/22:5(4Z,7Z,10Z,13Z,16Z)/16:0) (SMP27573); Cardiolipin Biosynthesis CL(16:1(9Z)/16:1(9Z)/22:5(4Z,7Z,10Z,13Z,16Z)/16:1(9Z)) (SMP27574); Cardiolipin Biosynthesis CL(16:1(9Z)/16:1(9Z)/22:5(4Z,7Z,10Z,13Z,16Z)/18:0) (SMP27575); Cardiolipin Biosynthesis CL(16:1(9Z)/16:1(9Z)/22:5(4Z,7Z,10Z,13Z,16Z)/18:1(11Z)) (SMP27576); Cardiolipin Biosynthesis CL(16:1(9Z)/16:1(9Z)/22:5(4Z,7Z,10Z,13Z,16Z)/18:1(9Z)) (SMP27577); Cardiolipin Biosynthesis CL(16:1(9Z)/16:1(9Z)/22:5(4Z,7Z,10Z,13Z,16Z)/18:2(9Z,12Z)) (SMP27578); Cardiolipin Biosynthesis CL(16:1(9Z)/16:1(9Z)/22:5(4Z,7Z,10Z,13Z,16Z)/20:4(5Z,8Z,11Z,14Z)) (SMP27579); Cardiolipin Biosynthesis CL(16:1(9Z)/16:1(9Z)/22:5(4Z,7Z,10Z,13Z,16Z)/22:5(4Z,7Z,10Z,13Z,16Z)) (SMP27580); Cardiolipin Biosynthesis CL(16:1(9Z)/16:1(9Z)/22:5(4Z,7Z,10Z,13Z,16Z)/22:5(7Z,10Z,13Z,16Z,19Z)) (SMP27581); Cardiolipin Biosynthesis CL(16:1(9Z)/16:1(9Z)/22:5(4Z,7Z,10Z,13Z,16Z)/22:6(4Z,7Z,10Z,13Z,16Z,19Z)) (SMP27582); Cardiolipin Biosynthesis CL(16:1(9Z)/16:1(9Z)/22:5(7Z,10Z,13Z,16Z,19Z)/16:0) (SMP27583); Cardiolipin Biosynthesis CL(16:1(9Z)/16:1(9Z)/22:5(7Z,10Z,13Z,16Z,19Z)/16:1(9Z)) (SMP27584); Cardiolipin Biosynthesis CL(16:1(9Z)/16:1(9Z)/22:5(7Z,10Z,13Z,16Z,19Z)/18:0) (SMP27585); Cardiolipin Biosynthesis CL(16:1(9Z)/16:1(9Z)/22:5(7Z,10Z,13Z,16Z,19Z)/18:1(11Z)) (SMP27586); Cardiolipin Biosynthesis CL(16:1(9Z)/16:1(9Z)/22:5(7Z,10Z,13Z,16Z,19Z)/18:1(9Z)) (SMP27587); Cardiolipin Biosynthesis CL(16:1(9Z)/16:1(9Z)/22:5(7Z,10Z,13Z,16Z,19Z)/18:2(9Z,12Z)) (SMP27588); Cardiolipin Biosynthesis CL(16:1(9Z)/16:1(9Z)/22:5(7Z,10Z,13Z,16Z,19Z)/20:4(5Z,8Z,11Z,14Z)) (SMP27589); Cardiolipin Biosynthesis CL(16:1(9Z)/16:1(9Z)/22:5(7Z,10Z,13Z,16Z,19Z)/22:5(4Z,7Z,10Z,13Z,16Z)) (SMP27590); Cardiolipin Biosynthesis CL(16:1(9Z)/16:1(9Z)/22:5(7Z,10Z,13Z,16Z,19Z)/22:5(7Z,10Z,13Z,16Z,19Z)) (SMP27591); Cardiolipin Biosynthesis CL(16:1(9Z)/16:1(9Z)/22:5(7Z,10Z,13Z,16Z,19Z)/22:6(4Z,7Z,10Z,13Z,16Z,19Z)) (SMP27592); Cardiolipin Biosynthesis CL(16:1(9Z)/16:1(9Z)/22:6(4Z,7Z,10Z,13Z,16Z,19Z)/16:0) (SMP27593); Cardiolipin Biosynthesis CL(16:1(9Z)/16:1(9Z)/22:6(4Z,7Z,10Z,13Z,16Z,19Z)/16:1(9Z)) (SMP27594); Cardiolipin Biosynthesis CL(16:1(9Z)/16:1(9Z)/22:6(4Z,7Z,10Z,13Z,16Z,19Z)/18:0) (SMP27595); Cardiolipin Biosynthesis CL(16:1(9Z)/16:1(9Z)/22:6(4Z,7Z,10Z,13Z,16Z,19Z)/18:1(11Z)) (SMP27596); Cardiolipin Biosynthesis CL(16:1(9Z)/16:1(9Z)/22:6(4Z,7Z,10Z,13Z,16Z,19Z)/18:1(9Z)) (SMP27597); Cardiolipin Biosynthesis CL(16:1(9Z)/16:1(9Z)/22:6(4Z,7Z,10Z,13Z,16Z,19Z)/18:2(9Z,12Z)) (SMP27598); Cardiolipin Biosynthesis CL(16:1(9Z)/16:1(9Z)/22:6(4Z,7Z,10Z,13Z,16Z,19Z)/20:4(5Z,8Z,11Z,14Z)) (SMP27599); Cardiolipin Biosynthesis CL(16:1(9Z)/16:1(9Z)/22:6(4Z,7Z,10Z,13Z,16Z,19Z)/22:5(4Z,7Z,10Z,13Z,16Z)) (SMP27600); Cardiolipin Biosynthesis CL(16:1(9Z)/16:1(9Z)/22:6(4Z,7Z,10Z,13Z,16Z,19Z)/22:5(7Z,10Z,13Z,16Z,19Z)) (SMP27601); Cardiolipin Biosynthesis CL(16:1(9Z)/16:1(9Z)/22:6(4Z,7Z,10Z,13Z,16Z,19Z)/22:6(4Z,7Z,10Z,13Z,16Z,19Z)) (SMP27602); Cardiolipin Biosynthesis CL(16:1(9Z)/18:0/16:1(9Z)/16:1(9Z)) (SMP27603); Cardiolipin Biosynthesis CL(16:1(9Z)/18:0/16:1(9Z)/18:0) (SMP27604); Cardiolipin Biosynthesis CL(16:1(9Z)/18:0/16:1(9Z)/18:1(11Z)) (SMP27605); Cardiolipin Biosynthesis CL(16:1(9Z)/18:0/16:1(9Z)/18:1(9Z)) (SMP27606); Cardiolipin Biosynthesis CL(16:1(9Z)/18:0/16:1(9Z)/18:2(9Z,12Z)) (SMP27607); Cardiolipin Biosynthesis CL(16:1(9Z)/18:0/16:1(9Z)/20:4(5Z,8Z,11Z,14Z)) (SMP27608); Cardiolipin Biosynthesis CL(16:1(9Z)/18:0/16:1(9Z)/22:5(4Z,7Z,10Z,13Z,16Z)) (SMP27609); Cardiolipin Biosynthesis CL(16:1(9Z)/18:0/16:1(9Z)/22:5(7Z,10Z,13Z,16Z,19Z)) (SMP27610); Cardiolipin Biosynthesis CL(16:1(9Z)/18:0/16:1(9Z)/22:6(4Z,7Z,10Z,13Z,16Z,19Z)) (SMP27611); Cardiolipin Biosynthesis CL(16:1(9Z)/18:0/18:1(11Z)/16:1(9Z)) (SMP27612); Cardiolipin Biosynthesis CL(16:1(9Z)/18:0/18:1(11Z)/18:0) (SMP27613); Cardiolipin Biosynthesis CL(16:1(9Z)/18:0/18:1(11Z)/18:1(11Z)) (SMP27614); Cardiolipin Biosynthesis CL(16:1(9Z)/18:0/18:1(11Z)/18:1(9Z)) (SMP27615); Cardiolipin Biosynthesis CL(16:1(9Z)/18:0/18:1(9Z)/16:1(9Z)) (SMP27616); Cardiolipin Biosynthesis CL(16:1(9Z)/18:0/18:1(9Z)/18:0) (SMP27617); Cardiolipin Biosynthesis CL(16:1(9Z)/18:0/18:1(9Z)/18:1(11Z)) (SMP27618); Cardiolipin Biosynthesis CL(16:1(9Z)/18:0/18:1(9Z)/18:1(9Z)) (SMP27619); Cardiolipin Biosynthesis CL(16:1(9Z)/18:0/18:2(9Z,12Z)/16:1(9Z)) (SMP27620); Cardiolipin Biosynthesis CL(16:1(9Z)/18:0/18:2(9Z,12Z)/18:0) (SMP27621); Cardiolipin Biosynthesis CL(16:1(9Z)/18:0/18:2(9Z,12Z)/18:2(9Z,12Z)) (SMP27622); Cardiolipin Biosynthesis CL(16:1(9Z)/18:0/20:4(5Z,8Z,11Z,14Z)/16:1(9Z)) (SMP27623); Cardiolipin Biosynthesis CL(16:1(9Z)/18:0/20:4(5Z,8Z,11Z,14Z)/18:0) (SMP27624); Cardiolipin Biosynthesis CL(16:1(9Z)/18:0/20:4(5Z,8Z,11Z,14Z)/20:4(5Z,8Z,11Z,14Z)) (SMP27625); Cardiolipin Biosynthesis CL(16:1(9Z)/18:0/22:5(4Z,7Z,10Z,13Z,16Z)/16:1(9Z)) (SMP27626); Cardiolipin Biosynthesis CL(16:1(9Z)/18:0/22:5(4Z,7Z,10Z,13Z,16Z)/18:0) (SMP27627); Cardiolipin Biosynthesis CL(16:1(9Z)/18:0/22:5(4Z,7Z,10Z,13Z,16Z)/22:5(4Z,7Z,10Z,13Z,16Z)) (SMP27628); Cardiolipin Biosynthesis CL(16:1(9Z)/18:0/22:5(4Z,7Z,10Z,13Z,16Z)/22:5(7Z,10Z,13Z,16Z,19Z)) (SMP27629); Cardiolipin Biosynthesis CL(16:1(9Z)/18:0/22:5(7Z,10Z,13Z,16Z,19Z)/16:1(9Z)) (SMP27630); Cardiolipin Biosynthesis CL(16:1(9Z)/18:0/22:5(7Z,10Z,13Z,16Z,19Z)/18:0) (SMP27631); Cardiolipin Biosynthesis CL(16:1(9Z)/18:0/22:5(7Z,10Z,13Z,16Z,19Z)/22:5(4Z,7Z,10Z,13Z,16Z)) (SMP27632); Cardiolipin Biosynthesis CL(16:1(9Z)/18:0/22:5(7Z,10Z,13Z,16Z,19Z)/22:5(7Z,10Z,13Z,16Z,19Z)) (SMP27633); Cardiolipin Biosynthesis CL(16:1(9Z)/18:0/22:6(4Z,7Z,10Z,13Z,16Z,19Z)/16:1(9Z)) (SMP27634); Cardiolipin Biosynthesis CL(16:1(9Z)/18:0/22:6(4Z,7Z,10Z,13Z,16Z,19Z)/18:0) (SMP27635); Cardiolipin Biosynthesis CL(16:1(9Z)/18:0/22:6(4Z,7Z,10Z,13Z,16Z,19Z)/22:6(4Z,7Z,10Z,13Z,16Z,19Z)) (SMP27636); Cardiolipin Biosynthesis CL(16:1(9Z)/18:1(11Z)/16:1(9Z)/18:1(11Z)) (SMP27637); Cardiolipin Biosynthesis CL(16:1(9Z)/18:1(11Z)/16:1(9Z)/18:1(9Z)) (SMP27638); Cardiolipin Biosynthesis CL(16:1(9Z)/18:1(11Z)/16:1(9Z)/18:2(9Z,12Z)) (SMP27639); Cardiolipin Biosynthesis CL(16:1(9Z)/18:1(11Z)/16:1(9Z)/20:4(5Z,8Z,11Z,14Z)) (SMP27640); Cardiolipin Biosynthesis CL(16:1(9Z)/18:1(11Z)/16:1(9Z)/22:5(4Z,7Z,10Z,13Z,16Z)) (SMP27641); Cardiolipin Biosynthesis CL(16:1(9Z)/18:1(11Z)/16:1(9Z)/22:5(7Z,10Z,13Z,16Z,19Z)) (SMP27642); Cardiolipin Biosynthesis CL(16:1(9Z)/18:1(11Z)/16:1(9Z)/22:6(4Z,7Z,10Z,13Z,16Z,19Z)) (SMP27643); Cardiolipin Biosynthesis CL(16:1(9Z)/18:1(11Z)/18:1(11Z)/16:0) (SMP27644); Cardiolipin Biosynthesis CL(16:1(9Z)/18:1(11Z)/18:1(11Z)/16:1(9Z)) (SMP27645); Cardiolipin Biosynthesis CL(16:1(9Z)/18:1(11Z)/18:1(11Z)/18:0) (SMP27646); Cardiolipin Biosynthesis CL(16:1(9Z)/18:1(11Z)/18:1(11Z)/18:1(11Z)) (SMP27647); Cardiolipin Biosynthesis CL(16:1(9Z)/18:1(11Z)/18:1(11Z)/18:1(9Z)) (SMP27648); Cardiolipin Biosynthesis CL(16:1(9Z)/18:1(11Z)/18:1(11Z)/18:2(9Z,12Z)) (SMP27649); Cardiolipin Biosynthesis CL(16:1(9Z)/18:1(11Z)/18:1(11Z)/20:4(5Z,8Z,11Z,14Z)) (SMP27650); Cardiolipin Biosynthesis CL(16:1(9Z)/18:1(11Z)/18:1(11Z)/22:5(4Z,7Z,10Z,13Z,16Z)) (SMP27651); Cardiolipin Biosynthesis CL(16:1(9Z)/18:1(11Z)/18:1(11Z)/22:5(7Z,10Z,13Z,16Z,19Z)) (SMP27652); Cardiolipin Biosynthesis CL(16:1(9Z)/18:1(11Z)/18:1(11Z)/22:6(4Z,7Z,10Z,13Z,16Z,19Z)) (SMP27653); Cardiolipin Biosynthesis CL(16:1(9Z)/18:1(11Z)/18:1(9Z)/16:0) (SMP27654); Cardiolipin Biosynthesis CL(16:1(9Z)/18:1(11Z)/18:1(9Z)/16:1(9Z)) (SMP27655); Cardiolipin Biosynthesis CL(16:1(9Z)/18:1(11Z)/18:1(9Z)/18:0) (SMP27656); Cardiolipin Biosynthesis CL(16:1(9Z)/18:1(11Z)/18:1(9Z)/18:1(11Z)) (SMP27657); Cardiolipin Biosynthesis CL(16:1(9Z)/18:1(11Z)/18:1(9Z)/18:1(9Z)) (SMP27658); Cardiolipin Biosynthesis CL(16:1(9Z)/18:1(11Z)/18:1(9Z)/18:2(9Z,12Z)) (SMP27659); Cardiolipin Biosynthesis CL(16:1(9Z)/18:1(11Z)/18:1(9Z)/20:4(5Z,8Z,11Z,14Z)) (SMP27660); Cardiolipin Biosynthesis CL(16:1(9Z)/18:1(11Z)/18:1(9Z)/22:5(4Z,7Z,10Z,13Z,16Z)) (SMP27661); Cardiolipin Biosynthesis CL(16:1(9Z)/18:1(11Z)/18:1(9Z)/22:5(7Z,10Z,13Z,16Z,19Z)) (SMP27662); Cardiolipin Biosynthesis CL(16:1(9Z)/18:1(11Z)/18:1(9Z)/22:6(4Z,7Z,10Z,13Z,16Z,19Z)) (SMP27663); Cardiolipin Biosynthesis CL(16:1(9Z)/18:1(11Z)/18:2(9Z,12Z)/16:1(9Z)) (SMP27664); Cardiolipin Biosynthesis CL(16:1(9Z)/18:1(11Z)/18:2(9Z,12Z)/18:1(11Z)) (SMP27665); Cardiolipin Biosynthesis CL(16:1(9Z)/18:1(11Z)/18:2(9Z,12Z)/18:1(9Z)) (SMP27666); Cardiolipin Biosynthesis CL(16:1(9Z)/18:1(11Z)/18:2(9Z,12Z)/18:2(9Z,12Z)) (SMP27667); Cardiolipin Biosynthesis CL(16:1(9Z)/18:1(11Z)/20:4(5Z,8Z,11Z,14Z)/16:1(9Z)) (SMP27668); Cardiolipin Biosynthesis CL(16:1(9Z)/18:1(11Z)/20:4(5Z,8Z,11Z,14Z)/18:1(11Z)) (SMP27669); Cardiolipin Biosynthesis CL(16:1(9Z)/18:1(11Z)/20:4(5Z,8Z,11Z,14Z)/18:1(9Z)) (SMP27670); Cardiolipin Biosynthesis CL(16:1(9Z)/18:1(11Z)/20:4(5Z,8Z,11Z,14Z)/20:4(5Z,8Z,11Z,14Z)) (SMP27671); Cardiolipin Biosynthesis CL(16:1(9Z)/18:1(11Z)/22:5(4Z,7Z,10Z,13Z,16Z)/16:1(9Z)) (SMP27672); Cardiolipin Biosynthesis CL(16:1(9Z)/18:1(11Z)/22:5(4Z,7Z,10Z,13Z,16Z)/18:1(11Z)) (SMP27673); Cardiolipin Biosynthesis CL(16:1(9Z)/18:1(11Z)/22:5(4Z,7Z,10Z,13Z,16Z)/18:1(9Z)) (SMP27674); Cardiolipin Biosynthesis CL(16:1(9Z)/18:1(11Z)/22:5(4Z,7Z,10Z,13Z,16Z)/22:5(4Z,7Z,10Z,13Z,16Z)) (SMP27675); Cardiolipin Biosynthesis CL(16:1(9Z)/18:1(11Z)/22:5(4Z,7Z,10Z,13Z,16Z)/22:5(7Z,10Z,13Z,16Z,19Z)) (SMP27676); Cardiolipin Biosynthesis CL(16:1(9Z)/18:1(11Z)/22:5(7Z,10Z,13Z,16Z,19Z)/16:1(9Z)) (SMP27677); Cardiolipin Biosynthesis CL(16:1(9Z)/18:1(11Z)/22:5(7Z,10Z,13Z,16Z,19Z)/18:1(11Z)) (SMP27678); Cardiolipin Biosynthesis CL(16:1(9Z)/18:1(11Z)/22:5(7Z,10Z,13Z,16Z,19Z)/18:1(9Z)) (SMP27679); Cardiolipin Biosynthesis CL(16:1(9Z)/18:1(11Z)/22:5(7Z,10Z,13Z,16Z,19Z)/22:5(4Z,7Z,10Z,13Z,16Z)) (SMP27680); Cardiolipin Biosynthesis CL(16:1(9Z)/18:1(11Z)/22:5(7Z,10Z,13Z,16Z,19Z)/22:5(7Z,10Z,13Z,16Z,19Z)) (SMP27681); Cardiolipin Biosynthesis CL(16:1(9Z)/18:1(11Z)/22:6(4Z,7Z,10Z,13Z,16Z,19Z)/16:1(9Z)) (SMP27682); Cardiolipin Biosynthesis CL(16:1(9Z)/18:1(11Z)/22:6(4Z,7Z,10Z,13Z,16Z,19Z)/18:1(11Z)) (SMP27683); Cardiolipin Biosynthesis CL(16:1(9Z)/18:1(11Z)/22:6(4Z,7Z,10Z,13Z,16Z,19Z)/18:1(9Z)) (SMP27684); Cardiolipin Biosynthesis CL(16:1(9Z)/18:1(11Z)/22:6(4Z,7Z,10Z,13Z,16Z,19Z)/22:6(4Z,7Z,10Z,13Z,16Z,19Z)) (SMP27685); Cardiolipin Biosynthesis CL(16:1(9Z)/18:1(9Z)/16:1(9Z)/18:1(9Z)) (SMP27686); Cardiolipin Biosynthesis CL(16:1(9Z)/18:1(9Z)/16:1(9Z)/18:2(9Z,12Z)) (SMP27687); Cardiolipin Biosynthesis CL(16:1(9Z)/18:1(9Z)/16:1(9Z)/20:4(5Z,8Z,11Z,14Z)) (SMP27688); Cardiolipin Biosynthesis CL(16:1(9Z)/18:1(9Z)/16:1(9Z)/22:5(4Z,7Z,10Z,13Z,16Z)) (SMP27689); Cardiolipin Biosynthesis CL(16:1(9Z)/18:1(9Z)/16:1(9Z)/22:5(7Z,10Z,13Z,16Z,19Z)) (SMP27690); Cardiolipin Biosynthesis CL(16:1(9Z)/18:1(9Z)/16:1(9Z)/22:6(4Z,7Z,10Z,13Z,16Z,19Z)) (SMP27691); Cardiolipin Biosynthesis CL(16:1(9Z)/18:1(9Z)/18:1(11Z)/16:0) (SMP27692); Cardiolipin Biosynthesis CL(16:1(9Z)/18:1(9Z)/18:1(11Z)/16:1(9Z)) (SMP27693); Cardiolipin Biosynthesis CL(16:1(9Z)/18:1(9Z)/18:1(11Z)/18:0) (SMP27694); Cardiolipin Biosynthesis CL(16:1(9Z)/18:1(9Z)/18:1(11Z)/18:1(11Z)) (SMP27695); Cardiolipin Biosynthesis CL(16:1(9Z)/18:1(9Z)/18:1(11Z)/18:1(9Z)) (SMP27696); Cardiolipin Biosynthesis CL(16:1(9Z)/18:1(9Z)/18:1(11Z)/18:2(9Z,12Z)) (SMP27697); Cardiolipin Biosynthesis CL(16:1(9Z)/18:1(9Z)/18:1(11Z)/20:4(5Z,8Z,11Z,14Z)) (SMP27698); Cardiolipin Biosynthesis CL(16:1(9Z)/18:1(9Z)/18:1(11Z)/22:5(4Z,7Z,10Z,13Z,16Z)) (SMP27699); Cardiolipin Biosynthesis CL(16:1(9Z)/18:1(9Z)/18:1(11Z)/22:5(7Z,10Z,13Z,16Z,19Z)) (SMP27700); Cardiolipin Biosynthesis CL(16:1(9Z)/18:1(9Z)/18:1(11Z)/22:6(4Z,7Z,10Z,13Z,16Z,19Z)) (SMP27701); Cardiolipin Biosynthesis CL(16:1(9Z)/18:1(9Z)/18:1(9Z)/16:0) (SMP27702); Cardiolipin Biosynthesis CL(16:1(9Z)/18:1(9Z)/18:1(9Z)/16:1(9Z)) (SMP27703); Cardiolipin Biosynthesis CL(16:1(9Z)/18:1(9Z)/18:1(9Z)/18:0) (SMP27704); Cardiolipin Biosynthesis CL(16:1(9Z)/18:1(9Z)/18:1(9Z)/18:1(11Z)) (SMP27705); Cardiolipin Biosynthesis CL(16:1(9Z)/18:1(9Z)/18:1(9Z)/18:1(9Z)) (SMP27706); Cardiolipin Biosynthesis CL(16:1(9Z)/18:1(9Z)/18:1(9Z)/18:2(9Z,12Z)) (SMP27707); Cardiolipin Biosynthesis CL(16:1(9Z)/18:1(9Z)/18:1(9Z)/20:4(5Z,8Z,11Z,14Z)) (SMP27708); Cardiolipin Biosynthesis CL(16:1(9Z)/18:1(9Z)/18:1(9Z)/22:5(4Z,7Z,10Z,13Z,16Z)) (SMP27709); Cardiolipin Biosynthesis CL(16:1(9Z)/18:1(9Z)/18:1(9Z)/22:5(7Z,10Z,13Z,16Z,19Z)) (SMP27710); Cardiolipin Biosynthesis CL(16:1(9Z)/18:1(9Z)/18:1(9Z)/22:6(4Z,7Z,10Z,13Z,16Z,19Z)) (SMP27711); Cardiolipin Biosynthesis CL(16:1(9Z)/18:1(9Z)/18:2(9Z,12Z)/16:1(9Z)) (SMP27712)

Protein: Glycerol-3-phosphate acyltransferase 1, mitochondrial (gene GPAM, UniProt Q9HCL2, HMDBP00838, locus 10q25.2); also called GPAT-1 (part 3 of 163)